Nucleotide sugar metabolism in Enterococcus faecalis TX2137
Subsystem of AGORA2 Enterococcus faecalis TX2137, a genome-scale metabolic model of Enterococcus faecalis TX2137, version 2.01. It holds 5 reactions and 12 genes.

1. CDP-3,6-dideoxy-D-glucose 2-epimerase
   CDP-3,6-dideoxy-D-glucose <-> CDP-3,6-dideoxy-D-mannose  (cytosol)
   Genes: WP_002385282.1 or HMPREF9494_RS03710

2. Glucose-1-Phosphate Thymidylyltransferase, EC 2.7.7.24
   dTTP + D-Glucose 1-phosphate + H+ -> dTDP-glucose(2-) + Diphosphate  (cytosol)
   Genes: HMPREF9494_RS14935 or WP_002364387.1

3. DTDPglucose 4, 6-Dehydratase, EC 4.2.1.46
   dTDP-glucose(2-) -> dTDP-4-dehydro-6-deoxy-alpha-D-glucose(2-) + H2O  (cytosol)
   Genes: HMPREF9494_RS14835 or WP_002378515.1 or HMPREF9494_RS14925 or WP_002378507.1

4. ADP:D-ribose-5-phosphate adenylyltransferase
   ADP + H+ + alpha-D-Ribose 5-phosphate <-> ADPribose + phosphate  (cytosol)
   Genes: HMPREF9494_RS06120 or WP_002360556.1

5. ATP:D-ribose-5-phosphate 1-phosphotransferase
   ATP + alpha-D-Ribose 5-phosphate <-> ADP + H+ + D-Ribose 1,5-bisphosphate  (cytosol)
   Genes: WP_002356618.1 or HMPREF9494_RS17300